# Nucleotide metabolism - Candidatus Njordibacter sp. Uisw_002
KEGG pathway njo01232
Organism: Candidatus Njordibacter sp. Uisw_002 (Prokaryotes > Bacteria > other Gammaproteobacteria > Njordibacter)
The steps and any description are KEGG's general ones. This genome's genes are matched to them by orthology.
Only part of this genome's gene assignments is listed here.
Class: Pathway map

Deoxyribonucleotide biosynthesis, ADP/GDP/CDP/UDP => dATP/dGTP/dCTP/dUTP (module M00053, complete in this genome)
1) ADP => dADP. dADP + Thioredoxin disulfide + H2O <=> Thioredoxin + ADP (R02017, EC 1.17.4.1). Catalysed by ribonucleoside-diphosphate reductase alpha chain: nrdA (ABXT42_03515); ribonucleoside-diphosphate reductase beta chain: nrdB (ABXT42_03520).
2) dADP <=> dATP. ATP + dADP <=> ADP + dATP (R01137, EC 2.7.4.6). Catalysed by nucleoside-diphosphate kinase: ndk (ABXT42_10130).
3) New starting compound: GDP => dGDP. dGDP + Thioredoxin disulfide + H2O <=> GDP + Thioredoxin (R02019, EC 1.17.4.1). Catalysed by ribonucleoside-diphosphate reductase alpha chain: nrdA; ribonucleoside-diphosphate reductase beta chain: nrdB.
4) dGDP <=> dGTP. ATP + dGDP <=> ADP + dGTP (R01857, EC 2.7.4.6). Catalysed by nucleoside-diphosphate kinase: ndk.
5) New starting compound: CDP => dCDP. dCDP + Thioredoxin disulfide + H2O <=> Thioredoxin + CDP (R02024, EC 1.17.4.1). Catalysed by ribonucleoside-diphosphate reductase alpha chain: nrdA; ribonucleoside-diphosphate reductase beta chain: nrdB.
6) dCDP <=> dCTP. ATP + dCDP <=> ADP + dCTP (R02326, EC 2.7.4.6). Catalysed by nucleoside-diphosphate kinase: ndk.
7) New starting compound: UDP <=> dUDP. dUDP + Thioredoxin disulfide + H2O <=> Thioredoxin + UDP (R02018, EC 1.17.4.1). Catalysed by ribonucleoside-diphosphate reductase alpha chain: nrdA; ribonucleoside-diphosphate reductase beta chain: nrdB.
8) dUDP <=> dUTP. ATP + dUDP <=> ADP + dUTP (R02331, EC 2.7.4.6). Catalysed by nucleoside-diphosphate kinase: ndk.

Pyrimidine deoxyribonucleotide biosynthesis, UDP => dTTP (module M00938, complete in this genome)
1) UDP <=> dUDP. Reaction R02018 (nrdA, nrdB), as in step 7 of module M00053.
2) dUDP <=> dUTP. Reaction R02331 (ndk), as in step 8 of module M00053.
3) dUTP => dUMP. dUTP + H2O <=> dUMP + Diphosphate (R02100, EC 3.6.1.23). Catalysed by dUTP diphosphatase: dut (ABXT42_00350).
4) dUMP => dTMP. dUMP + 5,10-Methylenetetrahydrofolate <=> Dihydrofolate + dTMP (R02101, EC 2.1.1.45). Catalysed by thymidylate synthase: ABXT42_10465.
5) dTMP => dTDP. ATP + dTMP <=> ADP + dTDP (R02094, EC 2.7.4.9). Catalysed by dTMP kinase: tmk (ABXT42_05670).
6) dTDP <=> dTTP. ATP + dTDP <=> ADP + dTTP (R02093, EC 2.7.4.6). Catalysed by nucleoside-diphosphate kinase: ndk.

Guanine ribonucleotide biosynthesis, IMP => GDP,GTP (module M00050, complete in this genome)
1) IMP => Xanthosine 5'-phosphate. IMP + NAD+ + H2O <=> Xanthosine 5'-phosphate + NADH + H+ (R01130, EC 1.1.1.205). Catalysed by IMP dehydrogenase: guaB (ABXT42_02120).
2) Xanthosine 5'-phosphate => GMP. ATP + Xanthosine 5'-phosphate + Ammonia <=> AMP + Diphosphate + GMP (R01230, EC 6.3.5.2). Catalysed by GMP synthase (glutamine-hydrolysing): guaA (ABXT42_02125). Alternatively: ATP + Xanthosine 5'-phosphate + L-Glutamine + H2O <=> AMP + Diphosphate + GMP + L-Glutamate (R01231, EC 6.3.5.2). Catalysed by GMP synthase (glutamine-hydrolysing): guaA.
3) GMP <=> GDP. ATP + GMP <=> ADP + GDP (R00332, EC 2.7.4.8). Catalysed by guanylate kinase: gmk (ABXT42_00315).
4) GDP <=> GTP. ATP + GDP <=> ADP + GTP (R00330, EC 2.7.4.6). Catalysed by nucleoside-diphosphate kinase: ndk.

Pyrimidine ribonucleotide biosynthesis, UMP => UDP/UTP,CDP/CTP (module M00052, complete in this genome)
1) UMP <=> UDP. ATP + UMP <=> ADP + UDP (R00158, EC 2.7.4.22). Catalysed by uridylate kinase: pyrH (ABXT42_01735).
2) UDP <=> UTP. ATP + UDP <=> ADP + UTP (R00156, EC 2.7.4.6). Catalysed by nucleoside-diphosphate kinase: ndk.
3) UTP => CTP. ATP + UTP + Ammonia <=> ADP + Orthophosphate + CTP (R00571, EC 6.3.4.2). Catalysed by CTP synthase: ABXT42_01810. Alternatively: ATP + UTP + L-Glutamine + H2O <=> ADP + Orthophosphate + CTP + L-Glutamate (R00573, EC 6.3.4.2). Catalysed by CTP synthase: ABXT42_01810.
4) CTP <=> CDP. ATP + CDP <=> ADP + CTP (R00570, EC 2.7.4.6). Catalysed by nucleoside-diphosphate kinase: ndk.

Adenine ribonucleotide degradation, AMP => Urate (module M00958, complete in this genome)
1) AMP => IMP. Reaction R00181.
2) IMP => Inosine. IMP + H2O <=> Inosine + Orthophosphate (R01126, EC 3.1.3.5). Catalysed by 5'/3'-nucleotidase: surE (ABXT42_01830).
3) From the substrate of step 1: AMP => Adenosine. AMP + H2O <=> Adenosine + Orthophosphate (R00183, EC 3.1.3.5). Catalysed by 5'/3'-nucleotidase: surE.
4) Adenosine => Inosine. Adenosine + H2O <=> Inosine + Ammonia (R01560, EC 3.5.4.4). Catalysed by adenosine deaminase: add (ABXT42_07835); purine-nucleoside/S-methyl-5'-thioadenosine phosphorylase / adenosine deaminase: pgeF (ABXT42_02070).
5) Inosine <=> Hypoxanthine. Inosine + Orthophosphate <=> Hypoxanthine + alpha-D-Ribose 1-phosphate (R01863, EC 2.4.2.1). Catalysed by purine-nucleoside phosphorylase: ABXT42_07850; purine-nucleoside/S-methyl-5'-thioadenosine phosphorylase / adenosine deaminase: pgeF; purine/pyrimidine-nucleoside phosphorylase: ABXT42_04535.
6) Hypoxanthine => Xanthine. Hypoxanthine + NAD+ + H2O <=> Xanthine + NADH + H+ (R01768, EC 1.17.1.4). Catalysed by xanthine dehydrogenase small subunit: xdhA (ABXT42_04150); xanthine dehydrogenase large subunit: xdhB (ABXT42_04155).
7) Xanthine => Urate. Xanthine + NAD+ + H2O <=> Urate + NADH + H+ (R02103, EC 1.17.1.4). Catalysed by xanthine dehydrogenase small subunit: xdhA; xanthine dehydrogenase large subunit: xdhB.

Adenine ribonucleotide biosynthesis, IMP => ADP,ATP (module M00049, complete in this genome)
1) IMP => N6-(1,2-Dicarboxyethyl)-AMP. GTP + IMP + L-Aspartate <=> GDP + Orthophosphate + N6-(1,2-Dicarboxyethyl)-AMP (R01135, EC 6.3.4.4). Catalysed by adenylosuccinate synthase: ABXT42_09515.
2) N6-(1,2-Dicarboxyethyl)-AMP => AMP. N6-(1,2-Dicarboxyethyl)-AMP <=> Fumarate + AMP (R01083, EC 4.3.2.2). Catalysed by adenylosuccinate lyase: purB (ABXT42_05940).
3) AMP <=> ADP. ATP + AMP <=> 2 ADP (R00127, EC 2.7.4.3). Catalysed by adenylate kinase: adk (ABXT42_10325).
4) ADP <=> ATP. ATP + NDP <=> ADP + Nucleoside triphosphate (R00331, EC 2.7.4.6). Catalysed by nucleoside-diphosphate kinase: ndk.

Guanine ribonucleotide degradation, GMP => Urate (module M00959, complete in this genome)
1) GMP => Guanosine. GMP + H2O <=> Guanosine + Orthophosphate (R01227, EC 3.1.3.5). Catalysed by 5'/3'-nucleotidase: surE.
2) Guanosine <=> Guanine. Guanosine + Orthophosphate <=> Guanine + alpha-D-Ribose 1-phosphate (R02147, EC 2.4.2.1). Catalysed by purine-nucleoside phosphorylase: ABXT42_07850; purine-nucleoside/S-methyl-5'-thioadenosine phosphorylase / adenosine deaminase: pgeF; purine/pyrimidine-nucleoside phosphorylase: ABXT42_04535.
3) Guanine => Xanthine. Guanine + H2O <=> Xanthine + Ammonia (R01676, EC 3.5.4.3). Catalysed by guanine deaminase: guaD (ABXT42_04165).
4) Xanthine => Urate. Reaction R02103 (xdhA, xdhB), as in step 7 of module M00958.

Further reactions
AMP => Adenine. AMP + H2O <=> Adenine + D-Ribose 5-phosphate (R00182, EC 3.2.2.4). Catalysed by pyrimidine/purine-5'-nucleotide nucleosidase: ppnN (ABXT42_05615).
Adenine <=> AMP. AMP + Diphosphate <=> Adenine + 5-Phospho-alpha-D-ribose 1-diphosphate (R00190, EC 2.4.2.7). Catalysed by adenine phosphoribosyltransferase: ABXT42_05700.
Adenine => Hypoxanthine. Adenine + H2O <=> Hypoxanthine + Ammonia (R01244, EC 3.5.4.2). Catalysed by adenine deaminase: ABXT42_01930.
Hypoxanthine => IMP. IMP + Diphosphate <=> Hypoxanthine + 5-Phospho-alpha-D-ribose 1-diphosphate (R01132, EC 2.4.2.8). Catalysed by hypoxanthine phosphoribosyltransferase: ABXT42_06085.
dGTP => Deoxyguanosine. dGTP + H2O <=> Deoxyguanosine + Triphosphate (R01856, EC 3.1.5.1). Catalysed by dGTPase: ABXT42_04480.
dGMP => Deoxyguanosine. dGMP + H2O <=> Deoxyguanosine + Orthophosphate (R01968, EC 3.1.3.5). Catalysed by 5'/3'-nucleotidase: surE.
Deoxyguanosine <=> Guanine. Deoxyguanosine + Orthophosphate <=> Guanine + 2-Deoxy-D-ribose 1-phosphate (R01969, EC 2.4.2.1). Catalysed by purine-nucleoside phosphorylase: ABXT42_07850.
Guanine => GMP. GMP + Diphosphate <=> Guanine + 5-Phospho-alpha-D-ribose 1-diphosphate (R01229, EC 2.4.2.22, 2.4.2.8). Catalysed by hypoxanthine phosphoribosyltransferase: ABXT42_06085; xanthine phosphoribosyltransferase: gpt (ABXT42_00115).
dGMP <=> dGDP. ATP + dGMP <=> ADP + dGDP (R02090, EC 2.7.4.8). Catalysed by guanylate kinase: gmk.
CMP => Cytosine. CMP + H2O <=> Cytosine + D-Ribose 5-phosphate (R00510, EC 3.2.2.10). Catalysed by pyrimidine/purine-5'-nucleotide nucleosidase: ppnN.
Uracil => UMP. UMP + Diphosphate <=> Uracil + 5-Phospho-alpha-D-ribose 1-diphosphate (R00966, EC 2.4.2.9). Catalysed by uracil phosphoribosyltransferase: upp (ABXT42_05695); pyrimidine operon attenuation protein / uracil phosphoribosyltransferase: pyrR (ABXT42_01365).
UMP => Uridine. UMP + H2O <=> Uridine + Orthophosphate (R00963, EC 3.1.3.5). Catalysed by 5'/3'-nucleotidase: surE.
Uridine => UMP. ATP + Uridine <=> ADP + UMP (R00964, EC 2.7.1.48). Catalysed by uridine kinase: udk (ABXT42_02600).
UMP => Uracil. UMP + H2O <=> Uracil + D-Ribose 5-phosphate (R12955, EC 3.2.2.10). Catalysed by pyrimidine/purine-5'-nucleotide nucleosidase: ppnN.
Uridine => UMP. GTP + Uridine <=> GDP + UMP (R00968, EC 2.7.1.48). Catalysed by uridine kinase: udk.
Uridine <=> Uracil. Uridine + Orthophosphate <=> Uracil + alpha-D-Ribose 1-phosphate (R01876, EC 2.4.2.2). Catalysed by purine/pyrimidine-nucleoside phosphorylase: ABXT42_04535.
CMP => Cytidine. CMP + H2O <=> Cytidine + Orthophosphate (R00511, EC 3.1.3.5). Catalysed by 5'/3'-nucleotidase: surE.
Cytidine => CMP. ATP + Cytidine <=> ADP + CMP (R00513, EC 2.7.1.48). Catalysed by uridine kinase: udk.
CMP <=> CDP. ATP + CMP <=> ADP + CDP (R00512, EC 2.7.4.25). Catalysed by CMP/dCMP kinase: cmk (ABXT42_04445).
Cytidine => CMP. GTP + Cytidine <=> GDP + CMP (R00517, EC 2.7.1.48). Catalysed by uridine kinase: udk.
Cytidine => Uridine. Cytidine + H2O <=> Uridine + Ammonia (R01878, EC 3.5.4.5). Catalysed by cytidine deaminase: cdd (ABXT42_07855).
Cytidine <=> Cytosine. Cytidine + Orthophosphate <=> Cytosine + alpha-D-Ribose 1-phosphate (R02296, EC 2.4.2.2). Catalysed by purine/pyrimidine-nucleoside phosphorylase: ABXT42_04535.
dUMP => dUDP. ATP + dUMP <=> ADP + dUDP (R02098, EC 2.7.4.9). Catalysed by dTMP kinase: tmk.
dUMP => Deoxyuridine. dUMP + H2O <=> Deoxyuridine + Orthophosphate (R02102, EC 3.1.3.5). Catalysed by 5'/3'-nucleotidase: surE.
Deoxyuridine => dUMP. ATP + Deoxyuridine <=> ADP + dUMP (R02099, EC 2.7.1.21). Catalysed by thymidine kinase: ABXT42_03830.
dCMP => Deoxycytidine. dCMP + H2O <=> Deoxycytidine + Orthophosphate (R01664, EC 3.1.3.5). Catalysed by 5'/3'-nucleotidase: surE.
dCMP <=> dCDP. ATP + dCMP <=> ADP + dCDP (R01665, EC 2.7.4.25). Catalysed by CMP/dCMP kinase: cmk.
Deoxycytidine => Deoxyuridine. Deoxycytidine + H2O <=> Deoxyuridine + Ammonia (R02485, EC 3.5.4.5). Catalysed by cytidine deaminase: cdd.
dCTP => dUTP. dCTP + H2O <=> dUTP + Ammonia (R02325, EC 3.5.4.13). Catalysed by dCTP deaminase: dcd (ABXT42_06750).
dTMP => Thymidine. dTMP + H2O <=> Thymidine + Orthophosphate (R01569, EC 3.1.3.5). Catalysed by 5'/3'-nucleotidase: surE.
Thymidine => dTMP. ATP + Thymidine <=> ADP + dTMP (R01567, EC 2.7.1.21). Catalysed by thymidine kinase: ABXT42_03830.
dTMP => Thymine. dTMP + H2O <=> Thymine + 2-Deoxy-D-ribose 1-phosphate (R12956, EC 3.2.2.10). Catalysed by pyrimidine/purine-5'-nucleotide nucleosidase: ppnN.
Thymidine <=> Thymine. Thymidine + Orthophosphate <=> Thymine + 2-Deoxy-D-ribose 1-phosphate (R01570, EC 2.4.2.2, 2.4.2.4). Catalysed by thymidine phosphorylase: deoA (ABXT42_07845); purine/pyrimidine-nucleoside phosphorylase: ABXT42_04535.
dTTP => dTMP. dTTP + H2O <=> dTMP + Diphosphate (R11323, EC 3.6.1.9). Catalysed by nucleoside triphosphate diphosphatase: mazG (ABXT42_10330).
Adenosine <=> Adenine. Adenosine + Orthophosphate <=> Adenine + alpha-D-Ribose 1-phosphate (R01561, EC 2.4.2.1). Catalysed by purine-nucleoside phosphorylase: ABXT42_07850; purine-nucleoside/S-methyl-5'-thioadenosine phosphorylase / adenosine deaminase: pgeF; purine/pyrimidine-nucleoside phosphorylase: ABXT42_04535.
Xanthine => Xanthosine 5'-phosphate. Xanthosine 5'-phosphate + Diphosphate <=> Xanthine + 5-Phospho-alpha-D-ribose 1-diphosphate (R02142, EC 2.4.2.22, 2.4.2.8). Catalysed by hypoxanthine phosphoribosyltransferase: ABXT42_06085; xanthine phosphoribosyltransferase: gpt.
Xanthosine 5'-phosphate => Xanthosine. Xanthosine 5'-phosphate + H2O <=> Xanthosine + Orthophosphate (R02719, EC 3.1.3.5). Catalysed by 5'/3'-nucleotidase: surE.
Xanthosine <=> Xanthine. Xanthosine + Orthophosphate <=> Xanthine + alpha-D-Ribose 1-phosphate (R02297, EC 2.4.2.1). Catalysed by purine-nucleoside phosphorylase: ABXT42_07850; purine/pyrimidine-nucleoside phosphorylase: ABXT42_04535.
ATP => AMP. ATP + H2O <=> AMP + Diphosphate (R00087, EC 3.6.1.9). Catalysed by nucleoside triphosphate diphosphatase: mazG.
GTP => GMP. GTP + H2O <=> GMP + Diphosphate (R00426, EC 3.6.1.9). Catalysed by nucleoside triphosphate diphosphatase: mazG.
UTP => UMP. UTP + H2O <=> UMP + Diphosphate (R00662, EC 3.6.1.9). Catalysed by nucleoside triphosphate diphosphatase: mazG.
CTP => CMP. CTP + H2O <=> CMP + Diphosphate (R00515, EC 3.6.1.9). Catalysed by nucleoside triphosphate diphosphatase: mazG.
XTP => Xanthosine 5'-phosphate. XTP + H2O <=> Xanthosine 5'-phosphate + Diphosphate (R02720, EC 3.6.1.66). Catalysed by XTP/dITP diphosphohydrolase: rdgB (ABXT42_01250).
dIDP <=> dITP. ATP + dIDP <=> ADP + dITP (R03530, EC 2.7.4.6). Catalysed by nucleoside-diphosphate kinase: ndk.
dITP => 2'-Deoxyinosine 5'-phosphate. dITP + H2O <=> 2'-Deoxyinosine 5'-phosphate + Diphosphate (R03531, EC 3.6.1.66). Catalysed by XTP/dITP diphosphohydrolase: rdgB.
2'-Deoxyinosine 5'-phosphate => Deoxyinosine. 2'-Deoxyinosine 5'-phosphate + H2O <=> Deoxyinosine + Orthophosphate (R12958, EC 3.1.3.5). Catalysed by 5'/3'-nucleotidase: surE.
Deoxyinosine <=> Hypoxanthine. Deoxyinosine + Orthophosphate <=> Hypoxanthine + 2-Deoxy-D-ribose 1-phosphate (R02748, EC 2.4.2.1). Catalysed by purine-nucleoside phosphorylase: ABXT42_07850.
IDP <=> ITP. ATP + IDP <=> ADP + ITP (R00722, EC 2.7.4.6). Catalysed by nucleoside-diphosphate kinase: ndk.
dAMP <=> dADP. ATP + dAMP <=> ADP + dADP (R01547, EC 2.7.4.3). Catalysed by adenylate kinase: adk.
dAMP => Deoxyadenosine. dAMP + H2O <=> Deoxyadenosine + Orthophosphate (R02088, EC 3.1.3.5). Catalysed by 5'/3'-nucleotidase: surE.
Deoxyadenosine => Deoxyinosine. Deoxyadenosine + H2O <=> Deoxyinosine + Ammonia (R02556, EC 3.5.4.4). Catalysed by adenosine deaminase: add.
Deoxyadenosine <=> Adenine. Deoxyadenosine + Orthophosphate <=> Adenine + 2-Deoxy-D-ribose 1-phosphate (R02557, EC 2.4.2.1). Catalysed by purine-nucleoside phosphorylase: ABXT42_07850.

Modules complete in this genome
Adenine ribonucleotide biosynthesis, IMP => ADP,ATP (M00049)
Guanine ribonucleotide biosynthesis, IMP => GDP,GTP (M00050)
Pyrimidine ribonucleotide biosynthesis, UMP => UDP/UTP,CDP/CTP (M00052)
Deoxyribonucleotide biosynthesis, ADP/GDP/CDP/UDP => dATP/dGTP/dCTP/dUTP (M00053)
Pyrimidine deoxyribonucleotide biosynthesis, UDP => dTTP (M00938)
Guanine ribonucleotide degradation, GMP => Urate (M00959)
Adenine ribonucleotide degradation, AMP => Urate (M00958)
